2702.519 (emmamglass/bacterialvaginosis_interactions): Pyruvate metabolism
Organism: Gardnerella vaginalis
4 reactions and 4 genes.
The model file names no subsystems; reactions are grouped by the subsystem or pathway that their identifiers have in BiGG, VMH, KEGG or MetaCyc, so a group may be only a fragment of its pathway.
Identifiers like gvg:HMPREF0421_20976 are KEGG genes, often of other species, which seem to stand in for this genome's matching genes.

reaction | equation | compartment | EC | gene rule | PMID
rxn01667_c: NTP:pyruvate O2-phosphotransferase | NTP + Pyruvate <-> NDP + Phosphoenolpyruvate + H+ | cytosol | 2.7.1.40 | gvg:HMPREF0421_20976 | -
rxn32421_c: Phosphoenolpyruvate Carboxylase | H2O + CO2 + Phosphoenolpyruvate <-> Phosphate + Oxaloacetate + H+ | cytosol | 4.1.1.31 | gvh:HMPREF9231_0029 | -
rxn34258_c: Pyruvate Formate Lyase | CoA + Pyruvate <-> Formate + Acetyl-CoA | cytosol | 2.3.1.54 | gvg:HMPREF0421_20633 | -
rxn33079_c: Glyoxalase Ii | (R)-S-Lactoylglutathione + H2O <-> GSH + D-Lactate + H+ | cytosol | 3.1.2.6 | ptt:VY86_02615 | -

Genes: gvg:HMPREF0421_20976, gvg:HMPREF0421_20633, ptt:VY86_02615, gvh:HMPREF9231_0029